Glycine, serine and threonine metabolism in an organism or community that the file does not name
Subsystem of SRR9205920.asm1 (Gibbons-Lab/2021_microbiome_course_data), a genome-scale metabolic model of an organism or community that the file does not name. It holds 7 reactions and 9 genes.
The model file names no subsystems; reactions are grouped by the subsystem or pathway that their identifiers have in BiGG, VMH, KEGG or MetaCyc, so a group may be only a fragment of its pathway.

1. CHOLD3
   Choline + NADP+ -> Betaine aldehyde + H+ + NADPH  (cytosol)
   Genes: k141_70_31

2. Betaine-aldehyde dehydrogenase, EC 1.2.1.8
   Betaine aldehyde + H2O + NAD+ -> Glycine betaine + 2 H+ + NADH  (cytosol)

3. Glycine-cleavage complex, EC 1.4.4.2
   Glycine + H+ + Lipoylprotein S2X -> S Aminomethyldihydrolipoylprotein CH6NS2X + CO2  (cytosol)
   Genes: k141_187_52 or (k141_187_52 and k141_25_12) or (k141_187_52 and k141_92_198 and k141_9_14)

4. 2-Oxobutanoate dehydrogenase, cytosolic
   2-Oxobutanoate + CoA + NAD+ -> CO2 + NADH + Propanoyl-CoA  (cytosol)
   Genes: (k141_113_4 and k141_30_2) or (k141_113_4 and k141_9_14)

5. SERDA
   L-Serine -> 2-aminoprop-2-enoate + H2O + H+  (cytosol)
   Genes: k141_95_125

6. APDH
   2-aminoprop-2-enoate + H2O + H+ -> Ammonium + Pyruvate  (cytosol)

7. Serine racemase, EC 5.1.1.10, 5.1.1.18
   L-Serine <-> D-Serine  (cytosol)
   Genes: k141_119_14

Genes: k141_70_31, k141_187_52, k141_25_12, k141_92_198, k141_9_14, k141_113_4, k141_30_2, k141_95_125, k141_119_14